Inositol phosphate metabolism in Lacticaseibacillus rhamnosus
Subsystem of Lactobacillus rhamnosus strain Lrh34 (Tjmoutinho/Lactobacillus), a genome-scale metabolic model of Lacticaseibacillus rhamnosus. It holds 6 reactions and 6 genes.
The model file names no subsystems; reactions are grouped by the subsystem or pathway that their identifiers have in BiGG, VMH, KEGG or MetaCyc, so a group may be only a fragment of its pathway.

- H2O + Inositol 1-phosphate => Phosphate + L-Inositol in the cytosol. 1D-myo-Inositol 1-phosphate phosphohydrolase (EC 3.1.3.25), encoded by 47715_._151_._peg_._2222.
- ATP + Inositol 1,3,4,6-tetrakisphosphate <=> ADP + Inositol 1,3,4,5,6-pentakisphosphate in the cytosol. ATP:1D-myo-inositol-1,3,4,6-tetrakisphosphate 5-phosphotransferase (EC 2.7.1.140), encoded by 47715_._151_._peg_._516 or 47715_._151_._peg_._62.
- H2O + Inositol 4-phosphate => Phosphate + L-Inositol in the cytosol. 1D-myo-Inositol 4-phosphate phosphohydrolase (EC 3.1.3.25), encoded by 47715_._151_._peg_._2222.
- 2-Inosose => H2O + DKDI in the cytosol. 2,4,6/3,5-Pentahydroxycyclohexanone hydro-lyase (EC 4.2.1.44), encoded by 47715_._151_._peg_._1200.
- H2O + DKDI => H+ + 5-Deoxy glucuronic acid in the cytosol. 3D-(3,5/4)-Trihydroxycyclohexane-1,2-dione acylhydrolase (decyclizing) (EC 3.7.1.-, 3.7.1.22), encoded by 47715_._151_._peg_._1203.
- 5-Deoxy glucuronic acid <=> DKH in the cytosol. 5-Deoxy-glucuranate isomerase (EC 5.3.1.-), encoded by 47715_._151_._peg_._1205.

Genes: 47715_._151_._peg_._2222, 47715_._151_._peg_._516, 47715_._151_._peg_._62, 47715_._151_._peg_._1205, 47715_._151_._peg_._1200, 47715_._151_._peg_._1203